Vitamin B6 metabolism in Bifidobacterium coryneforme DSM 20216
Subsystem of AGORA2 Bifidobacterium coryneforme DSM 20216, a genome-scale metabolic model of Bifidobacterium coryneforme DSM 20216, version 2.01. It holds 5 reactions and 4 genes.

- H2O + O-Phospho-4-hydroxy-L-threonine -> 4-Hydroxy-L-threonine + phosphate in the cytosol. 4-Hydroxy-L-threonine synthase (EC 4.2.3.1), encoded by g.244860.CDS.729.
- D-Erythrose 4-phosphate + H2O + NAD+ <-> 4-Phospho-D-erythronate + 2 H+ + NADH in the cytosol. Erythrose 4-phosphate dehydrogenase (EC 1.2.1.72), encoded by g.244860.CDS.152.
- ATP + Pyridoxamine -> ADP + H+ + Pyridoxamine 5-phosphate in the cytosol. Pyridoxamine Kinase (EC 2.7.1.35), encoded by g.244860.CDS.47 or g.244860.CDS.1038.
- ATP + Pyridoxal -> ADP + H+ + Pyridoxal 5-phosphate in the cytosol. Pyridoxal Kinase (EC 2.7.1.35), encoded by g.244860.CDS.47 or g.244860.CDS.1038.
- ATP + Pyridoxine -> ADP + H+ + Pyridoxine 5-phosphate in the cytosol. Pyridoxine Kinase (EC 2.7.1.35), encoded by g.244860.CDS.47 or g.244860.CDS.1038.

Genes: g.244860.CDS.729, g.244860.CDS.152, g.244860.CDS.47, g.244860.CDS.1038